Starch and sucrose metabolism in Kingella kingae
Subsystem of 504.11 (emmamglass/Bacterial_Pathogens_GENRE_Database), a genome-scale metabolic model of Kingella kingae. It holds 10 reactions and 11 genes.
The model file names no subsystems; reactions are grouped by the subsystem or pathway that their identifiers have in BiGG, VMH, KEGG or MetaCyc, so a group may be only a fragment of its pathway.
Identifiers like tsm:ASU32_16520 are KEGG genes, often of other species, which seem to stand in for this genome's matching genes.

1. UDP-glucose:glycogen 4-alpha-D-glucosyltransferase (rxn05800_c), EC 2.4.1.11, 2.4.1.12, 2.4.1.168
   UDP -> UDP-glucose  (cytosol)
   Genes: tsm:ASU32_16520 or hta:BVU17_16080 or say:TPY_1410 or msd:MYSTI_05750

2. D-xylose xylohydrolase (rxn15194_c), EC 3.2.1.37
   H2O -> beta-D-Xylose  (cytosol)
   Genes: hol:HORIV_58920 or pms:KNP414_01380

3. UDP glucuronic epimerase (rxn38824_c), EC 5.1.3.6
   UDPglucuronate <-> UDPgalacturonate  (cytosol)
   Genes: deo:CAY53_10930

4. D-Glucoside glucohydrolase (rxn06403_c), EC 3.2.1.21
   D-Glucoside + H2O <-> ROH + D-Glucose  (cytosol)
   Genes: lxy:O159_27230

5. Cellobiose Glucohydrolase (rxn33580_c), EC 3.2.1.21
   CELB + H2O <-> 2 beta-D-Glucose  (cytosol)
   Genes: lxy:O159_27230

6. 1,4-alpha-D-glucan glucohydrolase (rxn37973_c), EC 3.2.1.21, 3.2.1.3
   H2O -> beta-D-Glucose  (cytosol)
   Genes: lxy:O159_27230

7. Maltose-6'-phosphate 6-phosphoglucohydrolase (rxn15075_c), EC 3.2.1.122
   maltose-6-phosphate + H2O <-> ALPHA-D-GLUCOSE + 6-O-phosphonato-alpha-D-glucopyranose  (cytosol)
   Genes: elp:P12B_c3817

8. Maltose:phosphate 1-beta-D-glucosyltransferase (rxn15222_c), EC 2.4.1.8
   beta-D-Glucose 1-phosphate + ALPHA-D-GLUCOSE -> Maltose + Phosphate  (cytosol)
   Genes: kki:KKKWG1_1952

9. Alpha,Alpha-Trehalose-6-Phosphate Phosphoglucohydrolase (rxn15073_c), EC 3.2.1.122
   Trehalose 6-phosphate + H2O <-> ALPHA-D-GLUCOSE + 6-O-phosphonato-alpha-D-glucopyranose  (cytosol)
   Genes: elp:P12B_c3817

10. beta-D-Glucose 1-phosphate 1,6-phosphomutase (rxn01967_c), EC 5.4.2.6
   beta-D-Glucose 1-phosphate <-> beta-D-Glucose 6-phosphate  (cytosol)
   Genes: kki:KKKWG1_1953

Genes: tsm:ASU32_16520, hta:BVU17_16080, say:TPY_1410, msd:MYSTI_05750, kki:KKKWG1_1952, hol:HORIV_58920, pms:KNP414_01380, deo:CAY53_10930, lxy:O159_27230, elp:P12B_c3817, kki:KKKWG1_1953